One subsystem of Mus musculus (SchroederLabWSU/ecMMU1868-TPS), a genome-scale metabolic model of Mus musculus: 1583 reactions and 54 genes (part 7 of 8).

1167. Carnitine transferase
   Coenzyme A + Octadecenoylcarnitine(7) → L-Carnitine + 11Z-Octadecenoyl Coenzyme A  (mitochondrion)
   Genes: Cpt2

1168. Facilitated Diffusion (reversible)
   Malonyl-Carnitin [cytoplasm] + L-Carnitine [mitochondrion] → Malonyl-Carnitin [mitochondrion] + L-Carnitine [cytoplasm]

1169. Facilitated Diffusion
   Malonyl-Carnitin [mitochondrion] + L-Carnitine [cytoplasm] → Malonyl-Carnitin [cytoplasm] + L-Carnitine [mitochondrion]

1170. Mitochondrial Carrier (Mc) Tcdb:2.A.29.8.3
   Octanoyl Carnitine [cytoplasm] + L-Carnitine [mitochondrion] → Octanoyl Carnitine [mitochondrion] + L-Carnitine [cytoplasm]
   Genes: Slc25a20

1171. Mitochondrial Carrier (Mc) Tcdb:2.A.29.8.3 (reversible)
   Octanoyl Carnitine [mitochondrion] + L-Carnitine [cytoplasm] → Octanoyl Carnitine [cytoplasm] + L-Carnitine [mitochondrion]
   Genes: Slc25a20

1172. Mitochondrial Carrier (Mc) Tcdb:2.A.29.8.3
   L-Carnitine [mitochondrion] + O-Propanoylcarnitine [cytoplasm] → L-Carnitine [cytoplasm] + O-Propanoylcarnitine [mitochondrion]
   Genes: Slc25a20

1173. Facilitated diffusion
   C20:4 Carnitine [peroxisome] + L-Carnitine [cytoplasm] → C20:4 Carnitine [cytoplasm] + L-Carnitine [peroxisome]

1174. Mitochondrial Carrier (Mc) Tcdb:2.A.29.8.3 (reversible)
   L-Carnitine [cytoplasm] + O-Propanoylcarnitine [mitochondrion] → L-Carnitine [mitochondrion] + O-Propanoylcarnitine [cytoplasm]
   Genes: Slc25a20

1175. Mitochondrial Carrier (Mc) Tcdb:2.A.29.8.3
   Butyryl Carnitine [cytoplasm] + L-Carnitine [mitochondrion] → Butyryl Carnitine [mitochondrion] + L-Carnitine [cytoplasm]
   Genes: Slc25a20

1176. Transport of bytyrylcarnitine into mitochondrial matrix (reversible)
   Butyryl Carnitine [mitochondrion] → Butyryl Carnitine [cytoplasm]
   Genes: Slc25a20

1177. Transport of bytyrylcarnitine into mitochondrial matrix
   Butyryl Carnitine [cytoplasm] → Butyryl Carnitine [mitochondrion]
   Genes: Slc25a20

1178. Mitochondrial Carrier (Mc) Tcdb:2.A.29.8.3 (reversible)
   Butyryl Carnitine [mitochondrion] + L-Carnitine [cytoplasm] → Butyryl Carnitine [cytoplasm] + L-Carnitine [mitochondrion]
   Genes: Slc25a20

1179. Transport of Hexadecenoate (N-C16:1) via Carnitine Antiport, Mitochondrial
   L-Carnitine [mitochondrion] + Hexadecenoate (N-C16:1) [cytoplasm] → L-Carnitine [cytoplasm] + Hexadecenoate (N-C16:1) [mitochondrion]

1180. Transport of Hexadecenoate (N-C16:1) via Carnitine Antiport, Mitochondrial (reversible)
   L-Carnitine [cytoplasm] + Hexadecenoate (N-C16:1) [mitochondrion] → L-Carnitine [mitochondrion] + Hexadecenoate (N-C16:1) [cytoplasm]

1181. Intra-Cellular Transport of Acetyl-Threonine
   Acetyl-Threonine [mitochondrion] → Acetyl-Threonine [cytoplasm]

1182. Intra-Cellular Transport of Acetyl-Threonine (reversible)
   Acetyl-Threonine [cytoplasm] → Acetyl-Threonine [mitochondrion]

1183. Acetate mitochondrial transport via proton symport
   Acetate [cytoplasm] + Proton [cytoplasm] → Acetate [mitochondrion] + Proton [mitochondrion]

1184. Acetate mitochondrial transport via proton symport (reversible)
   Acetate [mitochondrion] + Proton [mitochondrion] → Acetate [cytoplasm] + Proton [cytoplasm]

1185. Equilibrative nucleoside transporter, mitochondrial
   Adenosine [cytoplasm] → Adenosine [mitochondrion]
   Genes: Slc29a1

1186. Equilibrative nucleoside transporter, mitochondrial (reversible)
   Adenosine [mitochondrion] → Adenosine [cytoplasm]
   Genes: Slc29a1

1187. Agmatine transport from cytosol to the mitochondria
   Agmatine [cytoplasm] → Agmatine [mitochondrion]

1188. Agmatine transport from cytosol to the mitochondria (reversible)
   Agmatine [mitochondrion] → Agmatine [cytoplasm]

1189. S adenosyl L homocysteine reversible transport  mitochondrial
   S-Adenosyl-L-Homocysteine [cytoplasm] → S-Adenosyl-L-Homocysteine [mitochondrion]

1190. S adenosyl L homocysteine reversible transport  mitochondrial (reversible)
   S-Adenosyl-L-Homocysteine [mitochondrion] → S-Adenosyl-L-Homocysteine [cytoplasm]

1191. S-Adenosyl-L-methionine reversible transport, mitochondrial (reversible)
   S-Adenosyl-L-Homocysteine [cytoplasm] + S-Adenosyl-L-Methionine [mitochondrion] → S-Adenosyl-L-Homocysteine [mitochondrion] + S-Adenosyl-L-Methionine [cytoplasm]
   Genes: Slc25a26

1192. S-Adenosyl-L-methionine reversible transport, mitochondrial
   S-Adenosyl-L-Homocysteine [mitochondrion] + S-Adenosyl-L-Methionine [cytoplasm] → S-Adenosyl-L-Homocysteine [cytoplasm] + S-Adenosyl-L-Methionine [mitochondrion]
   Genes: Slc25a26

1193. S Adenosyl L methionine reversible transport  mitochondrial (reversible)
   S-Adenosyl-L-Methionine [mitochondrion] → S-Adenosyl-L-Methionine [cytoplasm]

1194. S Adenosyl L methionine reversible transport  mitochondrial
   S-Adenosyl-L-Methionine [cytoplasm] → S-Adenosyl-L-Methionine [mitochondrion]

1195. Dicarboxylate/tricarboxylate carrier (akg:cit), mitochondrial
   2-Oxoglutarate [cytoplasm] + Citrate [mitochondrion] → 2-Oxoglutarate [mitochondrion] + Citrate [cytoplasm]
   Genes: Slc25a1

1196. Dicarboxylate/tricarboxylate carrier (akg:cit), mitochondrial (reversible)
   2-Oxoglutarate [mitochondrion] + Citrate [cytoplasm] → 2-Oxoglutarate [cytoplasm] + Citrate [mitochondrion]
   Genes: Slc25a1

1197. Dicarboxylate/tricarboxylate carrier (mal:akg), mitochondrial (reversible)
   2-Oxoglutarate [cytoplasm] + (S)-Malate [mitochondrion] → 2-Oxoglutarate [mitochondrion] + (S)-Malate [cytoplasm]
   Genes: Slc25a11

1198. Dicarboxylate/tricarboxylate carrier (mal:akg), mitochondrial
   2-Oxoglutarate [mitochondrion] + (S)-Malate [cytoplasm] → 2-Oxoglutarate [cytoplasm] + (S)-Malate [mitochondrion]
   Genes: Slc25a11

1199. Dicarboxylate/tricarboxylate carrier (mal:akg), mitochondrial (reversible)
   2-Oxoglutarate [cytoplasm] + (S)-Malate [mitochondrion] → 2-Oxoglutarate [mitochondrion] + (S)-Malate [cytoplasm]
   Genes: Slc25a10

1200. Dicarboxylate/tricarboxylate carrier (mal:akg), mitochondrial
   2-Oxoglutarate [mitochondrion] + (S)-Malate [cytoplasm] → 2-Oxoglutarate [cytoplasm] + (S)-Malate [mitochondrion]
   Genes: Slc25a10

1201. Mitochondrial Carrier (MC) TCDB:2.A.29.2.2
   2-Oxoglutarate [cytoplasm] + Succinate [mitochondrion] → 2-Oxoglutarate [mitochondrion] + Succinate [cytoplasm]
   Genes: Slc25a10

1202. Mitochondrial Carrier (MC) TCDB:2.A.29.2.2 (reversible)
   2-Oxoglutarate [mitochondrion] + Succinate [cytoplasm] → 2-Oxoglutarate [cytoplasm] + Succinate [mitochondrion]
   Genes: Slc25a10

1203. Mitochondrial Carrier (MC) TCDB:2.A.29.7.2
   Cis-Aconitate [mitochondrion] + 2-Oxoglutarate [cytoplasm] → Cis-Aconitate [cytoplasm] + 2-Oxoglutarate [mitochondrion]
   Genes: Slc25a1

1204. Mitochondrial Carrier (MC) TCDB:2.A.29.7.2
   Cis-Aconitate [cytoplasm] + Citrate [mitochondrion] → Cis-Aconitate [mitochondrion] + Citrate [cytoplasm]
   Genes: Slc25a1

1205. Mitochondrial Carrier (MC) TCDB:2.A.29.7.2 (reversible)
   Cis-Aconitate [mitochondrion] + Citrate [cytoplasm] → Cis-Aconitate [cytoplasm] + Citrate [mitochondrion]
   Genes: Slc25a1

1206. Mitochondrial Carrier (MC) TCDB:2.A.29.7.2
   Cis-Aconitate [cytoplasm] + Isocitric Acid [mitochondrion] → Cis-Aconitate [mitochondrion] + Isocitric Acid [cytoplasm]
   Genes: Slc25a1

1207. Mitochondrial Carrier (MC) TCDB:2.A.29.7.2 (reversible)
   Cis-Aconitate [mitochondrion] + Isocitric Acid [cytoplasm] → Cis-Aconitate [cytoplasm] + Isocitric Acid [mitochondrion]
   Genes: Slc25a1

1208. Mitochondrial Carrier (MC) TCDB:2.A.29.7.2 (reversible)
   Cis-Aconitate [cytoplasm] + 2-Oxoglutarate [mitochondrion] → Cis-Aconitate [mitochondrion] + 2-Oxoglutarate [cytoplasm]
   Genes: Slc25a1

1209. Mitochondrial Carrier (MC) TCDB:2.A.29.7.2
   Cis-Aconitate [mitochondrion] + Succinate [cytoplasm] → Cis-Aconitate [cytoplasm] + Succinate [mitochondrion]
   Genes: Slc25a1

1210. Mitochondrial Carrier (MC) TCDB:2.A.29.7.2 (reversible)
   Cis-Aconitate [cytoplasm] + Succinate [mitochondrion] → Cis-Aconitate [mitochondrion] + Succinate [cytoplasm]
   Genes: Slc25a1

1211. Mitochondrial Carrier (MC) TCDB:2.A.29.7.2
   Cis-Aconitate [mitochondrion] + (S)-Malate [cytoplasm] → Cis-Aconitate [cytoplasm] + (S)-Malate [mitochondrion]
   Genes: Slc25a1

1212. Mitochondrial Carrier (MC) TCDB:2.A.29.7.2 (reversible)
   Cis-Aconitate [cytoplasm] + (S)-Malate [mitochondrion] → Cis-Aconitate [mitochondrion] + (S)-Malate [cytoplasm]
   Genes: Slc25a1

1213. Mitochondrial Carrier (MC) TCDB:2.A.29.7.2
   Cis-Aconitate [mitochondrion] + Oxalate [cytoplasm] → Cis-Aconitate [cytoplasm] + Oxalate [mitochondrion]
   Genes: Slc25a1

1214. Mitochondrial Carrier (MC) TCDB:2.A.29.7.2 (reversible)
   Cis-Aconitate [cytoplasm] + Oxalate [mitochondrion] → Cis-Aconitate [mitochondrion] + Oxalate [cytoplasm]
   Genes: Slc25a1

1215. Mitochondrial Carrier (MC) TCDB:2.A.29.7.2
   Cis-Aconitate [mitochondrion] + Phosphoenolpyruvate [cytoplasm] → Cis-Aconitate [cytoplasm] + Phosphoenolpyruvate [mitochondrion]
   Genes: Slc25a1

1216. Mitochondrial Carrier (MC) TCDB:2.A.29.7.2
   Cis-Aconitate [cytoplasm] + 2-Oxoglutarate [mitochondrion] + Proton [cytoplasm] → Cis-Aconitate [mitochondrion] + 2-Oxoglutarate [cytoplasm] + Proton [mitochondrion]
   Genes: Slc25a1

1217. Mitochondrial Carrier (MC) TCDB:2.A.29.2.7
   2-Oxoglutarate [cytoplasm] + Orthophosphate [mitochondrion] → 2-Oxoglutarate [mitochondrion] + Orthophosphate [cytoplasm]
   Genes: Slc25a10

1218. Mitochondrial Carrier (MC) TCDB:2.A.29.7.2
   2-Oxoglutarate [mitochondrion] + Citrate [cytoplasm] + Proton [cytoplasm] → 2-Oxoglutarate [cytoplasm] + Citrate [mitochondrion] + Proton [mitochondrion]
   Genes: Slc25a1

1219. Mitochondrial Carrier (MC) TCDB:2.A.29.2.1 (reversible)
   2-Oxoglutarate [cytoplasm] + Reduced Glutathione [mitochondrion] → 2-Oxoglutarate [mitochondrion] + Reduced Glutathione [cytoplasm]
   Genes: Slc25a11

1220. Mitochondrial Carrier (MC) TCDB:2.A.29.7.2
   2-Oxoglutarate [mitochondrion] + Proton [cytoplasm] + Isocitric Acid [cytoplasm] → 2-Oxoglutarate [cytoplasm] + Proton [mitochondrion] + Isocitric Acid [mitochondrion]
   Genes: Slc25a1

1221. Citrate transport  mitochondrial
   Citrate [cytoplasm] + Isocitric Acid [mitochondrion] → Citrate [mitochondrion] + Isocitric Acid [cytoplasm]
   Genes: Slc25a1

1222. Citrate transport  mitochondrial (reversible)
   Citrate [mitochondrion] + (S)-Malate [cytoplasm] → Citrate [cytoplasm] + (S)-Malate [mitochondrion]
   Genes: Slc25a1

1223. Citrate transport  mitochondrial
   Citrate [cytoplasm] + (S)-Malate [mitochondrion] → Citrate [mitochondrion] + (S)-Malate [cytoplasm]
   Genes: Slc25a1

1224. Citrate transport  mitochondrial (reversible)
   Citrate [mitochondrion] + Phosphoenolpyruvate [cytoplasm] → Citrate [cytoplasm] + Phosphoenolpyruvate [mitochondrion]
   Genes: Slc25a1

1225. Citrate transport  mitochondrial
   Citrate [cytoplasm] + Phosphoenolpyruvate [mitochondrion] → Citrate [mitochondrion] + Phosphoenolpyruvate [cytoplasm]
   Genes: Slc25a1

1226. Citrate transport  mitochondrial (reversible)
   Citrate [mitochondrion] + Isocitric Acid [cytoplasm] → Citrate [cytoplasm] + Isocitric Acid [mitochondrion]
   Genes: Slc25a1

1227. HMR 4964
   Citrate [cytoplasm] + Proton [cytoplasm] + (S)-Malate [mitochondrion] → Citrate [mitochondrion] + Proton [mitochondrion] + (S)-Malate [cytoplasm]
   Genes: Slc25a1

1228. HMR 4957
   Citrate [mitochondrion] → Citrate [cytoplasm]

1229. Mitochondrial Carrier (MC) TCDB:2.A.29.7.2
   Citrate [cytoplasm] + Succinate [mitochondrion] → Citrate [mitochondrion] + Succinate [cytoplasm]
   Genes: Slc25a1

1230. Mitochondrial Carrier (MC) TCDB:2.A.29.7.2 (reversible)
   Citrate [mitochondrion] + Succinate [cytoplasm] → Citrate [cytoplasm] + Succinate [mitochondrion]
   Genes: Slc25a1

1231. Mitochondrial Carrier (MC) TCDB:2.A.29.7.2 (reversible)
   Citrate [cytoplasm] + Oxalate [mitochondrion] → Citrate [mitochondrion] + Oxalate [cytoplasm]
   Genes: Slc25a1

1232. Mitochondrial Carrier (MC) TCDB:2.A.29.7.2
   Citrate [mitochondrion] + Oxalate [cytoplasm] → Citrate [cytoplasm] + Oxalate [mitochondrion]
   Genes: Slc25a1

1233. Mitochondrial Carrier (MC) TCDB:2.A.29.7.2
   Citrate [cytoplasm] + Proton [cytoplasm] + Succinate [mitochondrion] → Citrate [mitochondrion] + Proton [mitochondrion] + Succinate [cytoplasm]
   Genes: Slc25a1

1234. Succinate transport  mitochondrial
   Orthophosphate [mitochondrion] + Succinate [cytoplasm] → Orthophosphate [cytoplasm] + Succinate [mitochondrion]
   Genes: Slc25a10

1235. Succinate transport  mitochondrial (reversible)
   Orthophosphate [cytoplasm] + Succinate [mitochondrion] → Orthophosphate [mitochondrion] + Succinate [cytoplasm]
   Genes: Slc25a10

1236. Succinate fumarate transport  mitochondrial
   Fumarate [mitochondrion] + Succinate [cytoplasm] → Fumarate [cytoplasm] + Succinate [mitochondrion]
   Genes: Slc25a10

1237. Fumarate:sulfite antiport, mitochondrial
   Fumarate [cytoplasm] + Sulfite [mitochondrion] → Fumarate [mitochondrion] + Sulfite [cytoplasm]
   Genes: Slc25a10

1238. Fumarate:sulfite antiport, mitochondrial (reversible)
   Fumarate [mitochondrion] + Sulfite [cytoplasm] → Fumarate [cytoplasm] + Sulfite [mitochondrion]
   Genes: Slc25a10

1239. Fumarate:sulfate antiport, mitochondrial
   Fumarate [cytoplasm] + Sulfate [mitochondrion] → Fumarate [mitochondrion] + Sulfate [cytoplasm]
   Genes: Slc25a10

1240. Fumarate:sulfate antiport, mitochondrial (reversible)
   Fumarate [mitochondrion] + Sulfate [cytoplasm] → Fumarate [cytoplasm] + Sulfate [mitochondrion]
   Genes: Slc25a10

1241. Fumarate:thiosulfate antiport, mitochondrial
   Fumarate [cytoplasm] + Thiosulfate [mitochondrion] → Fumarate [mitochondrion] + Thiosulfate [cytoplasm]
   Genes: Slc25a10

1242. Fumarate:thiosulfate antiport, mitochondrial (reversible)
   Fumarate [mitochondrion] + Thiosulfate [cytoplasm] → Fumarate [cytoplasm] + Thiosulfate [mitochondrion]
   Genes: Slc25a10

1243. Fumarate transport, mitochondrial
   Fumarate [cytoplasm] + Orthophosphate [mitochondrion] → Fumarate [mitochondrion] + Orthophosphate [cytoplasm]
   Genes: Slc25a10

1244. Fumarate transport, mitochondrial (reversible)
   Fumarate [mitochondrion] + Orthophosphate [cytoplasm] → Fumarate [cytoplasm] + Orthophosphate [mitochondrion]
   Genes: Slc25a10

1245. Succinate fumarate transport  mitochondrial (reversible)
   Fumarate [cytoplasm] + Succinate [mitochondrion] → Fumarate [mitochondrion] + Succinate [cytoplasm]
   Genes: Slc25a10

1246. Mitochondrial Carrier (MC) TCDB:2.A.29.2.2 (reversible)
   Fumarate [mitochondrion] + (S)-Malate [cytoplasm] → Fumarate [cytoplasm] + (S)-Malate [mitochondrion]
   Genes: Slc25a10

1247. Mitochondrial Carrier (MC) TCDB:2.A.29.2.2
   Fumarate [cytoplasm] + (S)-Malate [mitochondrion] → Fumarate [mitochondrion] + (S)-Malate [cytoplasm]
   Genes: Slc25a10

1248. Dicarboxylate/tricarboxylate carrier (mal:icit), mitochondrial
   Isocitric Acid [mitochondrion] + (S)-Malate [cytoplasm] → Isocitric Acid [cytoplasm] + (S)-Malate [mitochondrion]
   Genes: Slc25a1

1249. Dicarboxylate/tricarboxylate carrier (mal:icit), mitochondrial (reversible)
   Isocitric Acid [cytoplasm] + (S)-Malate [mitochondrion] → Isocitric Acid [mitochondrion] + (S)-Malate [cytoplasm]
   Genes: Slc25a1

1250. Mitochondrial Carrier (MC) TCDB:2.A.29.7.2
   Isocitric Acid [mitochondrion] + Succinate [cytoplasm] → Isocitric Acid [cytoplasm] + Succinate [mitochondrion]
   Genes: Slc25a1

1251. Mitochondrial Carrier (MC) TCDB:2.A.29.7.2 (reversible)
   Isocitric Acid [cytoplasm] + Succinate [mitochondrion] → Isocitric Acid [mitochondrion] + Succinate [cytoplasm]
   Genes: Slc25a1

1252. Mitochondrial Carrier (MC) TCDB:2.A.29.7.2
   Isocitric Acid [mitochondrion] + Oxalate [cytoplasm] → Isocitric Acid [cytoplasm] + Oxalate [mitochondrion]
   Genes: Slc25a1

1253. Mitochondrial Carrier (MC) TCDB:2.A.29.7.2 (reversible)
   Isocitric Acid [cytoplasm] + Oxalate [mitochondrion] → Isocitric Acid [mitochondrion] + Oxalate [cytoplasm]
   Genes: Slc25a1

1254. Mitochondrial Carrier (MC) TCDB:2.A.29.7.2
   Isocitric Acid [mitochondrion] + Phosphoenolpyruvate [cytoplasm] → Isocitric Acid [cytoplasm] + Phosphoenolpyruvate [mitochondrion]
   Genes: Slc25a1

1255. Mitochondrial Carrier (MC) TCDB:2.A.29.7.2
   Proton [cytoplasm] + Isocitric Acid [cytoplasm] + Succinate [mitochondrion] → Proton [mitochondrion] + Isocitric Acid [mitochondrion] + Succinate [cytoplasm]
   Genes: Slc25a1

1256. Mitochondrial Carrier (MC) TCDB:2.A.29.2.2
   Sulfate [mitochondrion] + Succinate [cytoplasm] → Sulfate [cytoplasm] + Succinate [mitochondrion]
   Genes: Slc25a10

1257. Malate:sulfate antiport, mitochondrial (reversible)
   (S)-Malate [mitochondrion] + Sulfate [cytoplasm] → (S)-Malate [cytoplasm] + Sulfate [mitochondrion]
   Genes: Slc25a10

1258. Dicarboxylate/tricarboxylate carrier (mal:oaa), mitochondrial (reversible)
   (S)-Malate [cytoplasm] + Oxaloacetate [mitochondrion] → (S)-Malate [mitochondrion] + Oxaloacetate [cytoplasm]

1259. Dicarboxylate/tricarboxylate carrier (mal:oaa), mitochondrial
   (S)-Malate [mitochondrion] + Oxaloacetate [cytoplasm] → (S)-Malate [cytoplasm] + Oxaloacetate [mitochondrion]

1260. Malate:sulfite antiport, mitochondrial
   (S)-Malate [cytoplasm] + Sulfite [mitochondrion] → (S)-Malate [mitochondrion] + Sulfite [cytoplasm]
   Genes: Slc25a10

1261. Malate:sulfite antiport, mitochondrial (reversible)
   (S)-Malate [mitochondrion] + Sulfite [cytoplasm] → (S)-Malate [cytoplasm] + Sulfite [mitochondrion]
   Genes: Slc25a10

1262. Malate:sulfate antiport, mitochondrial
   (S)-Malate [cytoplasm] + Sulfate [mitochondrion] → (S)-Malate [mitochondrion] + Sulfate [cytoplasm]
   Genes: Slc25a10

1263. Malate:thiosulfate antiport, mitochondrial (reversible)
   (S)-Malate [mitochondrion] + Thiosulfate [cytoplasm] → (S)-Malate [cytoplasm] + Thiosulfate [mitochondrion]
   Genes: Slc25a10

1264. Malate:thiosulfate antiport, mitochondrial
   (S)-Malate [cytoplasm] + Thiosulfate [mitochondrion] → (S)-Malate [mitochondrion] + Thiosulfate [cytoplasm]
   Genes: Slc25a10

1265. Malate transport  mitochondrial (reversible)
   (S)-Malate [mitochondrion] + Orthophosphate [cytoplasm] → (S)-Malate [cytoplasm] + Orthophosphate [mitochondrion]
   Genes: Slc25a10

1266. Malate transport  mitochondrial
   (S)-Malate [cytoplasm] + Orthophosphate [mitochondrion] → (S)-Malate [mitochondrion] + Orthophosphate [cytoplasm]
   Genes: Slc25a10

1267. Mitochondrial Carrier (MC) TCDB:2.A.29.7.2
   Proton [cytoplasm] + Isocitric Acid [cytoplasm] + (S)-Malate [mitochondrion] → Proton [mitochondrion] + Isocitric Acid [mitochondrion] + (S)-Malate [cytoplasm]
   Genes: Slc25a1

1268. Mitochondrial Carrier (MC) TCDB:2.A.29.7.2
   Cis-Aconitate [cytoplasm] + Proton [cytoplasm] + (S)-Malate [mitochondrion] → Cis-Aconitate [mitochondrion] + Proton [mitochondrion] + (S)-Malate [cytoplasm]
   Genes: Slc25a1

1269. Mitochondrial Carrier (MC) TCDB:2.A.29.2.2 (reversible)
   Sulfate [cytoplasm] + Succinate [mitochondrion] → Sulfate [mitochondrion] + Succinate [cytoplasm]
   Genes: Slc25a10

1270. Mitochondrial Carrier (MC) TCDB:2.A.29.2.2
   Malonate [cytoplasm] + Sulfate [mitochondrion] → Malonate [mitochondrion] + Sulfate [cytoplasm]
   Genes: Slc25a10

1271. Mitochondrial Carrier (MC) TCDB:2.A.29.2.2 (reversible)
   Malonate [mitochondrion] + Orthophosphate [cytoplasm] → Malonate [cytoplasm] + Orthophosphate [mitochondrion]
   Genes: Slc25a10

1272. Mitochondrial Carrier (MC) TCDB:2.A.29.2.2
   Malonate [cytoplasm] + Orthophosphate [mitochondrion] → Malonate [mitochondrion] + Orthophosphate [cytoplasm]
   Genes: Slc25a10

1273. Mitochondrial Carrier (MC) TCDB:2.A.29.2.2 (reversible)
   Malonate [mitochondrion] + Sulfate [cytoplasm] → Malonate [cytoplasm] + Sulfate [mitochondrion]
   Genes: Slc25a10

1274. Mitochondrial Carrier (MC) TCDB:2.A.29.2.2
   Malonate [cytoplasm] + Sulfite [mitochondrion] → Malonate [mitochondrion] + Sulfite [cytoplasm]
   Genes: Slc25a10

1275. Mitochondrial Carrier (MC) TCDB:2.A.29.2.2 (reversible)
   Malonate [mitochondrion] + Sulfite [cytoplasm] → Malonate [cytoplasm] + Sulfite [mitochondrion]
   Genes: Slc25a10

1276. Mitochondrial Carrier (MC) TCDB:2.A.29.2.2
   Sulfite [mitochondrion] + Succinate [cytoplasm] → Sulfite [cytoplasm] + Succinate [mitochondrion]
   Genes: Slc25a10

1277. Mitochondrial Carrier (MC) TCDB:2.A.29.2.2 (reversible)
   Sulfite [cytoplasm] + Succinate [mitochondrion] → Sulfite [mitochondrion] + Succinate [cytoplasm]
   Genes: Slc25a10

1278. Mitochondrial Carrier (MC) TCDB:2.A.29.7.2
   Cis-Aconitate [cytoplasm] + Proton [cytoplasm] + Succinate [mitochondrion] → Cis-Aconitate [mitochondrion] + Proton [mitochondrion] + Succinate [cytoplasm]
   Genes: Slc25a1

1279. Mitochondrial Carrier (MC) TCDB:2.A.29.7.2
   Proton [cytoplasm] + Isocitric Acid [cytoplasm] + Oxalate [mitochondrion] → Proton [mitochondrion] + Isocitric Acid [mitochondrion] + Oxalate [cytoplasm]
   Genes: Slc25a1

1280. Mitochondrial Carrier (MC) TCDB:2.A.29.2.7
   Oxalate [cytoplasm] + Orthophosphate [mitochondrion] → Oxalate [mitochondrion] + Orthophosphate [cytoplasm]
   Genes: Slc25a10

1281. Mitochondrial Carrier (MC) TCDB:2.A.29.7.2
   Citrate [cytoplasm] + Proton [cytoplasm] + Oxalate [mitochondrion] → Citrate [mitochondrion] + Proton [mitochondrion] + Oxalate [cytoplasm]
   Genes: Slc25a1

1282. Mitochondrial Carrier (MC) TCDB:2.A.29.7.2
   Cis-Aconitate [cytoplasm] + Proton [cytoplasm] + Oxalate [mitochondrion] → Cis-Aconitate [mitochondrion] + Proton [mitochondrion] + Oxalate [cytoplasm]
   Genes: Slc25a1

1283. Mitochondrial Carrier (MC) TCDB:2.A.29.2.7 (reversible)
   Oxalate [mitochondrion] + Orthophosphate [cytoplasm] → Oxalate [cytoplasm] + Orthophosphate [mitochondrion]
   Genes: Slc25a10

1284. Mitochondrial Carrier (MC) TCDB:2.A.29.2.1
   2-Oxoglutarate [mitochondrion] + Reduced Glutathione [cytoplasm] → 2-Oxoglutarate [cytoplasm] + Reduced Glutathione [mitochondrion]
   Genes: Slc25a11

1285. Mitochondrial Carrier (MC) TCDB:2.A.29.2.7 (reversible)
   Reduced Glutathione [mitochondrion] + Orthophosphate [cytoplasm] → Reduced Glutathione [cytoplasm] + Orthophosphate [mitochondrion]
   Genes: Slc25a10

1286. Mitochondrial Carrier (MC) TCDB:2.A.29.2.7
   Reduced Glutathione [cytoplasm] + Orthophosphate [mitochondrion] → Reduced Glutathione [mitochondrion] + Orthophosphate [cytoplasm]
   Genes: Slc25a10

1287. Aldosterone intracellular transport
   Aldosterone [cytoplasm] → Aldosterone [mitochondrion]

1288. Aldosterone intracellular transport (reversible)
   Aldosterone [mitochondrion] → Aldosterone [cytoplasm]

1289. Arginine mitochondrial transport via ornithine carrier
   L-Arginine [cytoplasm] + Proton [mitochondrion] → L-Arginine [mitochondrion] + Proton [cytoplasm]
   Genes: Slc25a2

1290. Arginine mitochondrial transport via ornithine carrier (reversible)
   L-Arginine [mitochondrion] + Proton [cytoplasm] → L-Arginine [cytoplasm] + Proton [mitochondrion]
   Genes: Slc25a2

1291. Arginine mitochondrial transport via ornithine carrier
   L-Arginine [cytoplasm] + Proton [mitochondrion] → L-Arginine [mitochondrion] + Proton [cytoplasm]
   Genes: Slc25a15

1292. Arginine mitochondrial transport via ornithine carrier (reversible)
   L-Arginine [mitochondrion] + Proton [cytoplasm] → L-Arginine [cytoplasm] + Proton [mitochondrion]
   Genes: Slc25a15

1293. Mitochondrial Carrier (MC) TCDB:2.A.29.19.1
   L-Arginine [cytoplasm] + Proton [cytoplasm] + L-Lysine [mitochondrion] → L-Arginine [mitochondrion] + Proton [mitochondrion] + L-Lysine [cytoplasm]
   Genes: Slc25a2

1294. Mitochondrial Carrier (MC) TCDB:2.A.29.19.1
   L-Arginine [mitochondrion] + Proton [cytoplasm] + L-Lysine [cytoplasm] → L-Arginine [cytoplasm] + Proton [mitochondrion] + L-Lysine [mitochondrion]
   Genes: Slc25a2

1295. Mitochondrial Carrier (MC) TCDB:2.A.29.19.1
   L-Arginine [cytoplasm] + Proton [cytoplasm] + Ornithine [mitochondrion] → L-Arginine [mitochondrion] + Proton [mitochondrion] + Ornithine [cytoplasm]
   Genes: Slc25a2

1296. Mitochondrial Carrier (MC) TCDB:2.A.29.19.1
   L-Arginine [mitochondrion] + Proton [cytoplasm] + Ornithine [cytoplasm] → L-Arginine [cytoplasm] + Proton [mitochondrion] + Ornithine [mitochondrion]
   Genes: Slc25a2

1297. Mitochondrial Carrier (MC) TCDB:2.A.29.19.1
   L-Arginine [cytoplasm] + Proton [cytoplasm] + L-Histidine [mitochondrion] → L-Arginine [mitochondrion] + Proton [mitochondrion] + L-Histidine [cytoplasm]
   Genes: Slc25a2

1298. Mitochondrial Carrier (MC) TCDB:2.A.29.19.1
   L-Arginine [mitochondrion] + Proton [cytoplasm] + L-Histidine [cytoplasm] → L-Arginine [cytoplasm] + Proton [mitochondrion] + L-Histidine [mitochondrion]
   Genes: Slc25a2

1299. Mitochondrial Carrier (MC) TCDB:2.A.29.19.1
   L-Arginine [cytoplasm] + L-Citrulline [mitochondrion] + Proton [cytoplasm] → L-Arginine [mitochondrion] + L-Citrulline [cytoplasm] + Proton [mitochondrion]
   Genes: Slc25a2

1300. Mitochondrial Carrier (MC) TCDB:2.A.29.19.1
   L-Arginine [mitochondrion] + L-Citrulline [cytoplasm] + Proton [cytoplasm] → L-Arginine [cytoplasm] + L-Citrulline [mitochondrion] + Proton [mitochondrion]
   Genes: Slc25a2

1301. Citrulline transport via diffusion, mitochondria
   L-Citrulline [mitochondrion] → L-Citrulline [cytoplasm]
   Genes: Slc25a2

1302. Citrulline transport via diffusion, mitochondria (reversible)
   L-Citrulline [cytoplasm] → L-Citrulline [mitochondrion]
   Genes: Slc25a2

1303. Citrulline transport via diffusion, mitochondria
   L-Citrulline [mitochondrion] → L-Citrulline [cytoplasm]
   Genes: Slc25a15

1304. Citrulline transport via diffusion, mitochondria (reversible)
   L-Citrulline [cytoplasm] → L-Citrulline [mitochondrion]
   Genes: Slc25a15

1305. Ornithine mitochondrial transport exchange with citruline (reversible)
   L-Citrulline [mitochondrion] + Proton [mitochondrion] + Ornithine [cytoplasm] → L-Citrulline [cytoplasm] + Proton [cytoplasm] + Ornithine [mitochondrion]
   Genes: Slc25a15

1306. Ornithine mitochondrial transport exchange with citruline
   L-Citrulline [cytoplasm] + Proton [cytoplasm] + Ornithine [mitochondrion] → L-Citrulline [mitochondrion] + Proton [mitochondrion] + Ornithine [cytoplasm]
   Genes: Slc25a15

1307. Ornithine mitochondrial transport exchange with citruline (reversible)
   L-Citrulline [mitochondrion] + Proton [mitochondrion] + Ornithine [cytoplasm] → L-Citrulline [cytoplasm] + Proton [cytoplasm] + Ornithine [mitochondrion]
   Genes: Slc25a2

1308. Ornithine mitochondrial transport exchange with citruline
   L-Citrulline [cytoplasm] + Proton [cytoplasm] + Ornithine [mitochondrion] → L-Citrulline [mitochondrion] + Proton [mitochondrion] + Ornithine [cytoplasm]
   Genes: Slc25a2

1309. Mitochondrial Carrier (MC) TCDB:2.A.29.19.1
   L-Citrulline [mitochondrion] + Proton [cytoplasm] + L-Lysine [cytoplasm] → L-Citrulline [cytoplasm] + Proton [mitochondrion] + L-Lysine [mitochondrion]
   Genes: Slc25a2

1310. Mitochondrial Carrier (MC) TCDB:2.A.29.19.1
   L-Citrulline [cytoplasm] + Proton [cytoplasm] + L-Lysine [mitochondrion] → L-Citrulline [mitochondrion] + Proton [mitochondrion] + L-Lysine [cytoplasm]
   Genes: Slc25a2

1311. Mitochondrial Carrier (Mc) Tcdb:2.A.29.19.1
   L-Citrulline [mitochondrion] + Proton [cytoplasm] + Ornithine [cytoplasm] → L-Citrulline [cytoplasm] + Proton [mitochondrion] + Ornithine [mitochondrion]
   Genes: Slc25a2

1312. Mitochondrial Carrier (MC) TCDB:2.A.29.19.1
   L-Citrulline [cytoplasm] + Proton [cytoplasm] + L-Histidine [mitochondrion] → L-Citrulline [mitochondrion] + Proton [mitochondrion] + L-Histidine [cytoplasm]
   Genes: Slc25a2

1313. Mitochondrial Carrier (MC) TCDB:2.A.29.19.1
   L-Citrulline [mitochondrion] + Proton [cytoplasm] + L-Histidine [cytoplasm] → L-Citrulline [cytoplasm] + Proton [mitochondrion] + L-Histidine [mitochondrion]
   Genes: Slc25a2

1314. Mitochondrial Carrier (MC) TCDB:2.A.29.19.1
   Proton [cytoplasm] + L-Histidine [mitochondrion] + L-Lysine [cytoplasm] → Proton [mitochondrion] + L-Histidine [cytoplasm] + L-Lysine [mitochondrion]
   Genes: Slc25a2

1315. Histidine mitochondrial transport via proton symport
   Proton [cytoplasm] + L-Histidine [cytoplasm] → Proton [mitochondrion] + L-Histidine [mitochondrion]
   Genes: Slc25a2

1316. Mitochondrial Carrier (MC) TCDB:2.A.29.19.1
   Proton [cytoplasm] + L-Histidine [mitochondrion] + Ornithine [cytoplasm] → Proton [mitochondrion] + L-Histidine [cytoplasm] + Ornithine [mitochondrion]
   Genes: Slc25a2

1317. Mitochondrial Carrier (MC) TCDB:2.A.29.19.1
   Proton [cytoplasm] + L-Histidine [cytoplasm] + L-Lysine [mitochondrion] → Proton [mitochondrion] + L-Histidine [mitochondrion] + L-Lysine [cytoplasm]
   Genes: Slc25a2

1318. Mitochondrial Carrier (MC) TCDB:2.A.29.19.1
   Proton [cytoplasm] + L-Histidine [mitochondrion] → Proton [mitochondrion] + L-Histidine [cytoplasm]
   Genes: Slc25a2

1319. Mitochondrial Carrier (MC) TCDB:2.A.29.19.1
   Proton [cytoplasm] + L-Histidine [cytoplasm] + Ornithine [mitochondrion] → Proton [mitochondrion] + L-Histidine [mitochondrion] + Ornithine [cytoplasm]
   Genes: Slc25a2

1320. Ornithine mitochondrial transport via proton antiport (reversible)
   Proton [mitochondrion] + Ornithine [cytoplasm] → Proton [cytoplasm] + Ornithine [mitochondrion]
   Genes: Slc25a2

1321. Ornithine mitochondrial transport via proton antiport
   Proton [cytoplasm] + Ornithine [mitochondrion] → Proton [mitochondrion] + Ornithine [cytoplasm]
   Genes: Slc25a2

1322. Ornithine mitochondrial transport via proton antiport (reversible)
   Proton [mitochondrion] + Ornithine [cytoplasm] → Proton [cytoplasm] + Ornithine [mitochondrion]
   Genes: Slc25a15

1323. Ornithine mitochondrial transport via proton antiport
   Proton [cytoplasm] + Ornithine [mitochondrion] → Proton [mitochondrion] + Ornithine [cytoplasm]
   Genes: Slc25a15

1324. Mitochondrial Carrier (MC) TCDB:2.A.29.19.1
   Proton [cytoplasm] + L-Lysine [mitochondrion] + Ornithine [cytoplasm] → Proton [mitochondrion] + L-Lysine [cytoplasm] + Ornithine [mitochondrion]
   Genes: Slc25a2

1325. Lysine mitochondrial transport via ornithine carrier
   Proton [mitochondrion] + L-Lysine [cytoplasm] → Proton [cytoplasm] + L-Lysine [mitochondrion]
   Genes: Slc25a2

1326. Lysine mitochondrial transport via ornithine carrier (reversible)
   Proton [cytoplasm] + L-Lysine [mitochondrion] → Proton [mitochondrion] + L-Lysine [cytoplasm]
   Genes: Slc25a2

1327. Lysine mitochondrial transport via ornithine carrier
   Proton [mitochondrion] + L-Lysine [cytoplasm] → Proton [cytoplasm] + L-Lysine [mitochondrion]
   Genes: Slc25a15

1328. Lysine mitochondrial transport via ornithine carrier (reversible)
   Proton [cytoplasm] + L-Lysine [mitochondrion] → Proton [mitochondrion] + L-Lysine [cytoplasm]
   Genes: Slc25a15

1329. Mitochondrial Carrier (MC) TCDB:2.A.29.19.1
   Proton [cytoplasm] + L-Lysine [cytoplasm] + Ornithine [mitochondrion] → Proton [mitochondrion] + L-Lysine [mitochondrion] + Ornithine [cytoplasm]
   Genes: Slc25a2

1330. Beta-alanine transport, mitochondria
   Beta-Alanine [cytoplasm] → Beta-Alanine [mitochondrion]

1331. Beta-alanine transport, mitochondria (reversible)
   Beta-Alanine [mitochondrion] → Beta-Alanine [cytoplasm]

1332. Intracellular Transport for Benzoyl-Glycine
   N-Benzoylglycinate [mitochondrion] → N-Benzoylglycinate [cytoplasm]

1333. Intracellular Transport for Benzoyl-Glycine (reversible)
   N-Benzoylglycinate [cytoplasm] → N-Benzoylglycinate [mitochondrion]

1334. (R)-3-Hydroxybutanoate mitochondrial transport via H+ symport
   (R)-3-Hydroxybutyrate [cytoplasm] + Proton [cytoplasm] → (R)-3-Hydroxybutyrate [mitochondrion] + Proton [mitochondrion]

1335. (R)-3-Hydroxybutanoate mitochondrial transport via H+ symport (reversible)
   (R)-3-Hydroxybutyrate [mitochondrion] + Proton [mitochondrion] → (R)-3-Hydroxybutyrate [cytoplasm] + Proton [cytoplasm]

1336. Biotin reversible transport via proton symport, mitochondria
   Biotin [cytoplasm] + Proton [cytoplasm] → Biotin [mitochondrion] + Proton [mitochondrion]
   Genes: Slc16a1

1337. Biotin reversible transport via proton symport, mitochondria (reversible)
   Biotin [mitochondrion] + Proton [mitochondrion] → Biotin [cytoplasm] + Proton [cytoplasm]
   Genes: Slc16a1

1338. Butyrate mitochondrial transport via proton symport, reversible
   Butyrate [cytoplasm] + Proton [cytoplasm] → Butyrate [mitochondrion] + Proton [mitochondrion]
   Genes: Slc16a1

1339. Butyrate mitochondrial transport via proton symport, reversible (reversible)
   Butyrate [mitochondrion] + Proton [mitochondrion] → Butyrate [cytoplasm] + Proton [cytoplasm]
   Genes: Slc16a1

1340. Intracellular Transport of Benzoate
   Benzoate [cytoplasm] → Benzoate [mitochondrion]

1341. Intracellular Transport of Benzoate (reversible)
   Benzoate [mitochondrion] → Benzoate [cytoplasm]

1342. Transport of N-Acetylmethionine, Intracellular
   N-Acetylmethionine [cytoplasm] → N-Acetylmethionine [mitochondrion]

1343. Transport of N-Acetylmethionine, Intracellular (reversible)
   N-Acetylmethionine [mitochondrion] → N-Acetylmethionine [cytoplasm]

1344. Transport of Prostaglandin A2, Intracellular
   Prostaglandin-A2 [mitochondrion] → Prostaglandin-A2 [cytoplasm]

1345. Transport of Prostaglandin A2, Intracellular (reversible)
   Prostaglandin-A2 [cytoplasm] → Prostaglandin-A2 [mitochondrion]

1346. Intracellular transport
   Cytidine-5'-Diphosphate-Diacylglycerol [cytoplasm] → Cytidine-5'-Diphosphate-Diacylglycerol [mitochondrion]

1347. Intracellular transport (reversible)
   Cytidine-5'-Diphosphate-Diacylglycerol [mitochondrion] → Cytidine-5'-Diphosphate-Diacylglycerol [cytoplasm]

1348. Choline transport via diffusion (cytosol to mitochondria)
   Choline [cytoplasm] → Choline [mitochondrion]

1349. Choline transport via diffusion (cytosol to mitochondria) (reversible)
   Choline [mitochondrion] → Choline [cytoplasm]

1350. Cholesterol intracellular transport
   Cholesterol [lysosome] → Cholesterol [mitochondrion]
   Genes: Stard3

1351. Cholesterol intracellular transport (reversible)
   Cholesterol [mitochondrion] → Cholesterol [lysosome]
   Genes: Stard3

1352. Cholesterol intracellular transport (reversible)
   Cholesterol [mitochondrion] → Cholesterol [endoplasmic_reticulum]

1353. Cholesterol intracellular transport
   Cholesterol [endoplasmic_reticulum] → Cholesterol [mitochondrion]

1354. Cholesterol intracellular transport (reversible)
   Cholesterol [mitochondrion] → Cholesterol [cytoplasm]

1355. Cholesterol intracellular transport
   Cholesterol [cytoplasm] → Cholesterol [mitochondrion]

1356. Cortisol intracellular transport
   Cortisol [cytoplasm] → Cortisol [mitochondrion]

1357. Cortisol intracellular transport (reversible)
   Cortisol [mitochondrion] → Cortisol [cytoplasm]

1358. Corticosterone intracellular transport
   Corticosterone [cytoplasm] → Corticosterone [mitochondrion]

1359. Corticosterone intracellular transport (reversible)
   Corticosterone [mitochondrion] → Corticosterone [cytoplasm]

1360. Cyanide transport via diffusion (mitochondrial)
   Hydrogen Cyanide [cytoplasm] → Hydrogen Cyanide [mitochondrion]

1361. Cyanide transport via diffusion (mitochondrial) (reversible)
   Hydrogen Cyanide [mitochondrion] → Hydrogen Cyanide [cytoplasm]

1362. Cytidine facilated transport in mitochondria
   Cytidine [cytoplasm] → Cytidine [mitochondrion]
   Genes: Slc29a1

1363. Cytidine facilated transport in mitochondria (reversible)
   Cytidine [mitochondrion] → Cytidine [cytoplasm]
   Genes: Slc29a1

Subsystem: Transport, mitochondrial